Cardiolipin Biosynthesis CL(13:0/13:0/17:0/a-17:0) (SMP0303144)

Organism: Mus musculus
Category: Metabolite Pathway / Metabolic

Summary:
Cardiolipin (CL) is an important component of the inner mitochondrial membrane where it constitutes about 20% of the total lipid composition. It is essential for the optimal function of numerous enzymes that are involved in mitochondrial energy metabolism (Wikipedia). Cardiolipin biosynthesis occurs mainly in the mitochondria, but there also exists an alternative synthesis route for CDP-diacylglycerol that takes place in the endoplasmic reticulum. This second route may supplement this pathway. All membrane-localized enzymes are coloured dark green in the image. First, dihydroxyacetone phosphate (or glycerone phosphate) from glycolysis is used by the cytosolic enzyme glycerol-3-phosphate dehydrogenase [NAD(+)] to synthesize sn-glycerol 3-phosphate. Second, the mitochondrial outer membrane enzyme glycerol-3-phosphate acyltransferase esterifies an acyl-group to the sn-1 position of sn-glycerol 3-phosphate to form 1-acyl-sn-glycerol 3-phosphate (lysophosphatidic acid or LPA). Third, the enzyme 1-acyl-sn-glycerol-3-phosphate acyltransferase converts LPA into phosphatidic acid (PA or 1,2-diacyl-sn-glycerol 3-phosphate) by esterifying an acyl-group to the sn-2 position of the glycerol backbone. PA is then transferred to the inner mitochondrial membrane to continue cardiolipin synthesis. Fourth, magnesium-dependent phosphatidate cytidylyltransferase catalyzes the conversion of PA into CDP-diacylglycerol. Fifth, CDP-diacylglycerol--glycerol-3-phosphate 3-phosphatidyltransferase synthesizes phosphatidylglycerophosphate (PGP). Sixth, phosphatidylglycerophosphatase and protein-tyrosine phosphatase dephosphorylates PGP to form phosphatidylglycerol (PG). Last, cardiolipin synthase catalyzes the synthesis of cardiolipin by transferring a phosphatidyl group from a second CDP-diacylglycerol to PG. It requires a divalent metal cation cofactor.

References:
PMID 3027100, PMID 3755721, PMID 3015943, PMID 1721057, PMID 16682971, PMID 16141072